Pathway: Metabolic pathways - Pseudomonas tructae (part 8 of 10)
KEGG pathway ptk01100
Organism: Pseudomonas tructae (Prokaryotes > Bacteria > other Gammaproteobacteria > Pseudomonas)
Derived from the reference map by orthology, which does not show that the pathway is active here.

Further reactions:
* Glycerone phosphate <=> Methylglyoxal. Glycerone phosphate <=> Methylglyoxal + Orthophosphate (R01016, EC 4.2.3.3). Catalysed by methylglyoxal synthase: EXN22_12450.
* GTP <=> GMP. GTP + H2O <=> GMP + Diphosphate (R00426, EC 3.6.1.9). Catalysed by nucleoside triphosphate diphosphatase: EXN22_20955.
* GTP <=> Guanosine 3'-diphosphate 5'-triphosphate. ATP + GTP <=> AMP + Guanosine 3'-diphosphate 5'-triphosphate (R00429, EC 2.7.6.5). Catalysed by GTP pyrophosphokinase: relA (EXN22_20960); GTP diphosphokinase / guanosine-3',5'-bis(diphosphate) 3'-diphosphatase: spoT (EXN22_00965).
* Guanosine 3'-diphosphate 5'-triphosphate <=> Guanosine 3',5'-bis(diphosphate). Guanosine 3'-diphosphate 5'-triphosphate + H2O <=> Guanosine 3',5'-bis(diphosphate) + Orthophosphate (R03409, EC 3.6.1.11, 3.6.1.40). Catalysed by exopolyphosphatase / guanosine-5'-triphosphate,3'-diphosphate pyrophosphatase: ppx (EXN22_00495).
* Guanosine 3',5'-bis(diphosphate) <=> GDP. Guanosine 3',5'-bis(diphosphate) + H2O <=> GDP + Diphosphate (R00336, EC 3.1.7.2). Catalysed by GTP diphosphokinase / guanosine-3',5'-bis(diphosphate) 3'-diphosphatase: spoT.
* GDP <=> GTP. GTP + Pyruvate <=> GDP + Phosphoenolpyruvate (R00430, EC 2.7.1.40). Catalysed by pyruvate kinase: pyk.
* GTP <=> 3',5'-Cyclic GMP. GTP <=> 3',5'-Cyclic GMP + Diphosphate (R00434, EC 4.6.1.1). Catalysed by adenylate cyclase, class 1: EXN22_00650.
* Guanine <=> GMP. GMP + Diphosphate <=> Guanine + 5-Phospho-alpha-D-ribose 1-diphosphate (R01229, EC 2.4.2.22, 2.4.2.8). Catalysed by hypoxanthine phosphoribosyltransferase: EXN22_05445; xanthine phosphoribosyltransferase: EXN22_00780.
* Xanthine <=> Xanthosine 5'-phosphate. Xanthosine 5'-phosphate + Diphosphate <=> Xanthine + 5-Phospho-alpha-D-ribose 1-diphosphate (R02142, EC 2.4.2.22, 2.4.2.8). Catalysed by hypoxanthine phosphoribosyltransferase: EXN22_05445; xanthine phosphoribosyltransferase: EXN22_00780.
* Xanthosine 5'-phosphate <=> Xanthosine. Xanthosine 5'-phosphate + H2O <=> Xanthosine + Orthophosphate (R02719, EC 3.1.3.5). Catalysed by 5'-nucleotidase: EXN22_18470; 5'/3'-nucleotidase: surE.
* Xanthosine <=> Xanthine. Xanthosine + Orthophosphate <=> Xanthine + alpha-D-Ribose 1-phosphate (R02297, EC 2.4.2.1). Catalysed by purine/pyrimidine-nucleoside phosphorylase: EXN22_09790.
* dGTP <=> dGMP. dGTP + H2O <=> dGMP + Diphosphate (R01855, EC 3.6.1.-). Catalysed by XTP/dITP diphosphohydrolase: rdgB (EXN22_02860).
* dGTP <=> Deoxyguanosine. dGTP + H2O <=> Deoxyguanosine + Triphosphate (R01856, EC 3.1.5.1). Catalysed by dGTPase: EXN22_19110.
* Deoxyguanosine <=> dGMP. dGMP + H2O <=> Deoxyguanosine + Orthophosphate (R01968, EC 3.1.3.5). Catalysed by 5'-nucleotidase: EXN22_18470; 5'/3'-nucleotidase: surE.
* GTP <=> dGTP. GTP + Formate <=> dGTP + CO2 + H2O (R11633, EC 1.1.98.6). Catalysed by ribonucleoside-triphosphate reductase (formate): EXN22_12685.
* Dihydrofolate <=> Folate. Dihydrofolate + NAD+ <=> Folate + NADH + H+ (R02235, EC 1.5.1.3). Catalysed by dihydrofolate reductase: EXN22_02690.
* Folate <=> Tetrahydrofolate. Tetrahydrofolate + 2 NAD+ <=> Folate + 2 NADH + 2 H+ (R00937, EC 1.5.1.3). Catalysed by dihydrofolate reductase: EXN22_02690.
* Tetrahydrofolate <=> 10-Formyltetrahydrofolate. 10-Formyltetrahydrofolate + H2O <=> Formate + Tetrahydrofolate (R00944, EC 3.5.1.10). Catalysed by formyltetrahydrofolate deformylase: purU (EXN22_22325), purU (EXN22_25625).
* Folinic acid <=> 5,10-Methenyltetrahydrofolate. ATP + Folinic acid + H+ <=> ADP + Orthophosphate + 5,10-Methenyltetrahydrofolate (R02301, EC 6.3.3.2). Catalysed by 5-formyltetrahydrofolate cyclo-ligase: EXN22_00430.
* Tetrahydrofolate <=> 10-Formyltetrahydrofolate. L-Methionyl-tRNA + 10-Formyltetrahydrofolate <=> Tetrahydrofolate + N-Formylmethionyl-tRNA (R03940, EC 2.1.2.9). Catalysed by methionyl-tRNA formyltransferase: EXN22_01685.
* Tetrahydrofolate <=> 5,10-Methenyltetrahydrofolate. 5'-Phosphoribosylglycinamide + 5,10-Methenyltetrahydrofolate + H2O <=> 5'-Phosphoribosyl-N-formylglycinamide + Tetrahydrofolate (R04326, EC 2.1.2.2). Catalysed by phosphoribosylglycinamide formyltransferase 1: EXN22_20935.
* Folate <=> Tetrahydrofolate. Tetrahydrofolate + 2 NADP+ <=> Folate + 2 NADPH + 2 H+ (R00940, EC 1.5.1.3). Catalysed by dihydrofolate reductase: EXN22_02690.
* Dihydrofolate <=> Folate. Dihydrofolate + NADP+ <=> Folate + NADPH + H+ (R02236, EC 1.5.1.3). Catalysed by dihydrofolate reductase: EXN22_02690.
* L-Methionine <=> Methanethiol. O-Acetyl-L-homoserine + Methanethiol <=> L-Methionine + Acetate (R00651, EC 2.5.1.49). Catalysed by O-acetylhomoserine (thiol)-lyase: EXN22_16440.
* Thiosulfate <=> Sulfite. Thiosulfate + Cyanide ion <=> Sulfite + Thiocyanate (R01931, EC 2.8.1.1). Catalysed by thiosulfate/3-mercaptopyruvate sulfurtransferase: EXN22_02775, EXN22_03930; thiosulfate sulfurtransferase: glpE (EXN22_25190).
* Sulfite <=> Sulfate. Sulfite + H2O + 2 Ferricytochrome c <=> Sulfate + 2 Ferrocytochrome c + 2 H+ (R00528, EC 1.8.2.1). Catalysed by sulfite dehydrogenase (cytochrome) subunit A: EXN22_25455.
* P1,P4-Bis(5'-adenosyl)tetraphosphate <=> ADP. P1,P4-Bis(5'-adenosyl)tetraphosphate + H2O <=> 2 ADP (R00125, EC 3.6.1.41). Catalysed by bis(5'-nucleosyl)-tetraphosphatase (symmetrical): EXN22_25185.
* AMP <=> Adenine. AMP + H2O <=> Adenine + D-Ribose 5-phosphate (R00182, EC 3.2.2.4). Catalysed by AMP nucleosidase: amn (EXN22_24140); pyrimidine/purine-5'-nucleotide nucleosidase: EXN22_16750.
* Adenosine <=> Adenine. Adenosine + Orthophosphate <=> Adenine + alpha-D-Ribose 1-phosphate (R01561, EC 2.4.2.1). Catalysed by purine-nucleoside/S-methyl-5'-thioadenosine phosphorylase / adenosine deaminase: pgeF; purine/pyrimidine-nucleoside phosphorylase: EXN22_09790.
* AMP <=> Adenine. AMP + Diphosphate <=> Adenine + 5-Phospho-alpha-D-ribose 1-diphosphate (R00190, EC 2.4.2.7). Catalysed by adenine phosphoribosyltransferase: EXN22_09705.
* ATP <=> AMP. ATP + H2O <=> AMP + Diphosphate (R00087, EC 3.6.1.9). Catalysed by nucleoside triphosphate diphosphatase: EXN22_20955.
* ATP <=> 3',5'-Cyclic AMP. ATP <=> 3',5'-Cyclic AMP + Diphosphate (R00089, EC 4.6.1.1). Catalysed by adenylate cyclase, class 1: EXN22_00650.
* 3',5'-Cyclic AMP <=> AMP. 3',5'-Cyclic AMP + H2O <=> AMP (R00191, EC 3.1.4.53). Catalysed by 3',5'-cyclic-AMP phosphodiesterase: cpdA (EXN22_03880).
* dATP <=> dADP. dATP + Pyruvate <=> dADP + Phosphoenolpyruvate (R01138, EC 2.7.1.40). Catalysed by pyruvate kinase: pyk.
* dADP <=> dAMP. ATP + dAMP <=> ADP + dADP (R01547, EC 2.7.4.3). Catalysed by adenylate kinase: EXN22_07260.
* dAMP <=> Deoxyadenosine. dAMP + H2O <=> Deoxyadenosine + Orthophosphate (R02088, EC 3.1.3.5). Catalysed by 5'-nucleotidase: EXN22_18470; 5'/3'-nucleotidase: surE.
* ATP <=> dATP. ATP + Formate <=> dATP + CO2 + H2O (R11634, EC 1.1.98.6). Catalysed by ribonucleoside-triphosphate reductase (formate): EXN22_12685.
* Methanesulfonic acid <=> Sulfite. Methanesulfonic acid + Reduced FMN + Oxygen <=> FMN + Sulfite + H2O + Formaldehyde (R10206, EC 1.14.14.34, 1.14.14.5). Catalysed by FMN reductase: ssuE (EXN22_00175); alkanesulfonate monooxygenase: ssuD (EXN22_00165).
* Methanethiol <=> Dimethyl sulfide. S-Adenosyl-L-methionine + Methanethiol <=> S-Adenosyl-L-homocysteine + Dimethyl sulfide (R11546, EC 2.1.1.334). Catalysed by methanethiol S-methyltransferase: EXN22_15340.
* L-Methionine <=> Methanethiol. L-Methionine + H2O <=> Methanethiol + Ammonia + 2-Oxobutanoate (R00654, EC 4.4.1.11). Catalysed by methionine-gamma-lyase: EXN22_22805.
* L-Methionine <=> L-Methionine S-oxide. L-Methionine + Thioredoxin disulfide + H2O <=> L-Methionine S-oxide + Thioredoxin (R02025, EC 1.8.4.14). Catalysed by L-methionine (R)-S-oxide reductase: EXN22_19950.
* Cob(I)yrinate a,c diamide <=> Adenosyl cobyrinate a,c diamide. Cob(I)yrinate a,c diamide + ATP <=> Adenosyl cobyrinate a,c diamide + Triphosphate (R05220, EC 2.5.1.17). Catalysed by cob(I)alamin adenosyltransferase: EXN22_22585; cob(I)alamin adenosyltransferase: cobO.
* 1-(5'-Phosphoribosyl)-5-amino-4-imidazolecarboxamide <=> 5-Amino-4-imidazolecarboxyamide. 1-(5'-Phosphoribosyl)-5-amino-4-imidazolecarboxamide + Diphosphate <=> 5-Amino-4-imidazolecarboxyamide + 5-Phospho-alpha-D-ribose 1-diphosphate (R04378, EC 2.4.2.7). Catalysed by adenine phosphoribosyltransferase: EXN22_09705.
* Hypoxanthine <=> Adenine. Adenine + H2O <=> Hypoxanthine + Ammonia (R01244, EC 3.5.4.2). Catalysed by adenine deaminase: EXN22_04715.
* IMP <=> Hypoxanthine. IMP + Diphosphate <=> Hypoxanthine + 5-Phospho-alpha-D-ribose 1-diphosphate (R01132, EC 2.4.2.8). Catalysed by hypoxanthine phosphoribosyltransferase: EXN22_05445.
* Dimethylallyl diphosphate <=> tRNA containing 6-isopentenyladenosine. Dimethylallyl diphosphate + tRNA adenine <=> Diphosphate + tRNA containing 6-isopentenyladenosine (R01122, EC 2.5.1.75). Catalysed by tRNA dimethylallyltransferase: miaA (EXN22_03995).
* 3-Methyl-2-oxobutanoic acid <=> L-Valine. L-Valine + Pyruvate <=> 3-Methyl-2-oxobutanoic acid + L-Alanine (R01215, EC 2.6.1.66). Catalysed by alanine-synthesizing transaminase: EXN22_19975.
* 3-Methyl-2-oxobutanoic acid <=> L-Valine. L-Valine + H2O + NAD+ <=> 3-Methyl-2-oxobutanoic acid + Ammonia + NADH + H+ (R01434, EC 1.4.1.9). Catalysed by leucine dehydrogenase: EXN22_05805.
* 3-Methyl-2-oxobutanoic acid <=> [Dihydrolipoyllysine-residue (2-methylpropanoyl)transferase] S-(2-methylpropanoyl)dihydrolipoyllysine. 3-Methyl-2-oxobutanoic acid + Enzyme N6-(lipoyl)lysine <=> [Dihydrolipoyllysine-residue (2-methylpropanoyl)transferase] S-(2-methylpropanoyl)dihydrolipoyllysine + CO2 (R01701, EC 1.2.4.4). Catalysed by 2-oxoisovalerate dehydrogenase E1 component subunit alpha: EXN22_09025; 2-oxoisovalerate dehydrogenase E1 component subunit beta: EXN22_09020.
* 2-Oxobutanoate <=> 2-(alpha-Hydroxypropyl)thiamine diphosphate. 2-Oxobutanoate + Thiamin diphosphate <=> 2-(alpha-Hydroxypropyl)thiamine diphosphate + CO2 (R10996, EC 1.2.4.4). Catalysed by 2-oxoisovalerate dehydrogenase E1 component subunit alpha: EXN22_09025; 2-oxoisovalerate dehydrogenase E1 component subunit beta: EXN22_09020.
* 2-(alpha-Hydroxypropyl)thiamine diphosphate <=> Enzyme N6-(S-propyldihydrolipoyl)lysine. 2-(alpha-Hydroxypropyl)thiamine diphosphate + Enzyme N6-(lipoyl)lysine <=> Enzyme N6-(S-propyldihydrolipoyl)lysine + Thiamin diphosphate (R10997, EC 1.2.4.4). Catalysed by 2-oxoisovalerate dehydrogenase E1 component subunit alpha: EXN22_09025; 2-oxoisovalerate dehydrogenase E1 component subunit beta: EXN22_09020.
* (S)-3-Methyl-2-oxopentanoic acid <=> L-Isoleucine. L-Isoleucine + NAD+ + H2O <=> (S)-3-Methyl-2-oxopentanoic acid + Ammonia + NADH + H+ (R02196, EC 1.4.1.9). Catalysed by leucine dehydrogenase: EXN22_05805.
* (S)-3-Methyl-2-oxopentanoic acid <=> [Dihydrolipoyllysine-residue (2-methylpropanoyl)transferase] S-(2-methylbutanoyl)dihydrolipoyllysine. (S)-3-Methyl-2-oxopentanoic acid + Enzyme N6-(lipoyl)lysine <=> [Dihydrolipoyllysine-residue (2-methylpropanoyl)transferase] S-(2-methylbutanoyl)dihydrolipoyllysine + CO2 (R04225, EC 1.2.4.4). Catalysed by 2-oxoisovalerate dehydrogenase E1 component subunit alpha: EXN22_09025; 2-oxoisovalerate dehydrogenase E1 component subunit beta: EXN22_09020.
* (S)-2-Methylbutanoyl-CoA <=> [Dihydrolipoyllysine-residue (2-methylpropanoyl)transferase] S-(2-methylbutanoyl)dihydrolipoyllysine. (S)-2-Methylbutanoyl-CoA + Enzyme N6-(dihydrolipoyl)lysine <=> CoA + [Dihydrolipoyllysine-residue (2-methylpropanoyl)transferase] S-(2-methylbutanoyl)dihydrolipoyllysine (R03174, EC 2.3.1.168). Catalysed by 2-oxoisovalerate dehydrogenase E2 component (dihydrolipoyl transacylase): EXN22_09015.
* D-Fructose 1-phosphate <=> Glycerone phosphate. D-Fructose 1-phosphate <=> Glycerone phosphate + D-Glyceraldehyde (R02568, EC 4.1.2.13). Catalysed by fructose-bisphosphate aldolase, class II: fba.
* D-Fructose 1-phosphate <=> D-Fructose 1,6-bisphosphate. ATP + D-Fructose 1-phosphate <=> ADP + D-Fructose 1,6-bisphosphate (R13203, EC 2.7.1.56). Catalysed by 1-phosphofructokinase: pfkB (EXN22_23295).
* D-Fructose <=> D-Fructose 1-phosphate. Protein N(pi)-phospho-L-histidine + D-Fructose <=> Protein histidine + D-Fructose 1-phosphate (R03232, EC 2.7.1.202). Catalysed by fructose PTS system EIIBC or EIIC component: EXN22_23290.
* beta-D-Glucose <=> beta-D-Glucose 6-phosphate. ATP + beta-D-Glucose <=> ADP + beta-D-Glucose 6-phosphate (R01600, EC 2.7.1.2). Catalysed by glucokinase: EXN22_06700.
* CTP <=> CMP. CTP + H2O <=> CMP + Diphosphate (R00515, EC 3.6.1.9, 3.6.1.-). Catalysed by nucleoside triphosphate diphosphatase: EXN22_20955; nucleoside triphosphate pyrophosphatase: EXN22_06355.
* CMP <=> Cytosine. CMP + H2O <=> Cytosine + D-Ribose 5-phosphate (R00510, EC 3.2.2.10). Catalysed by pyrimidine/purine-5'-nucleotide nucleosidase: EXN22_16750.
* CMP <=> Cytidine. CMP + H2O <=> Cytidine + Orthophosphate (R00511, EC 3.1.3.5). Catalysed by 5'-nucleotidase: EXN22_18470; 5'/3'-nucleotidase: surE.
* Uracil <=> Cytosine. Cytosine + H2O <=> Uracil + Ammonia (R00974, EC 3.5.4.1). Catalysed by cytosine/creatinine deaminase: EXN22_12875.
* Cytidine <=> Cytosine. Cytidine + Orthophosphate <=> Cytosine + alpha-D-Ribose 1-phosphate (R02296, EC 2.4.2.2). Catalysed by purine/pyrimidine-nucleoside phosphorylase: EXN22_09790.
* CDP <=> CMP. ATP + CMP <=> ADP + CDP (R00512, EC 2.7.4.25). Catalysed by CMP/dCMP kinase: EXN22_20425.
* dCTP <=> dUTP. dCTP + H2O <=> dUTP + Ammonia (R02325, EC 3.5.4.13). Catalysed by dCTP deaminase: EXN22_21480.
* dUDP <=> dUMP. ATP + dUMP <=> ADP + dUDP (R02098, EC 2.7.4.9). Catalysed by dTMP kinase: EXN22_19770.
* dUTP <=> UTP. UTP + Formate <=> dUTP + CO2 + H2O (R11635, EC 1.1.98.6). Catalysed by ribonucleoside-triphosphate reductase (formate): EXN22_12685.
* CTP <=> dCTP. CTP + Formate <=> dCTP + CO2 + H2O (R11636, EC 1.1.98.6). Catalysed by ribonucleoside-triphosphate reductase (formate): EXN22_12685.
* L-Lysine <=> (3S)-3,6-Diaminohexanoate (R00461, EC 5.4.3.2). Catalysed by lysine 2,3-aminomutase: EXN22_08145.
* D-Serine <=> Pyruvate. D-Serine <=> Pyruvate + Ammonia (R00221, EC 4.3.1.18). Catalysed by D-serine dehydratase: EXN22_15615.
* L-Serine <=> Dehydroalanine. L-Serine <=> Dehydroalanine + H2O (R00590, EC 4.3.1.17). Catalysed by L-serine dehydratase: EXN22_06610, EXN22_14945, EXN22_25785; L-serine/L-threonine ammonia-lyase: EXN22_14240.
* L-Serine <=> L-Cysteine. L-Serine + Hydrogen sulfide <=> L-Cysteine + H2O (R00891, EC 4.2.1.22). Catalysed by cystathionine beta-synthase: EXN22_08140.
* L-Serine <=> 5,10-Methylenetetrahydromethanopterin. L-Serine + 5,6,7,8-Tetrahydromethanopterin <=> 5,10-Methylenetetrahydromethanopterin + Glycine + H2O (R09099, EC 2.1.2.1). Catalysed by glycine hydroxymethyltransferase: EXN22_05140, EXN22_25650.
* D-Glycerate <=> 2-Hydroxy-3-oxopropanoate. D-Glycerate + NAD+ <=> 2-Hydroxy-3-oxopropanoate + NADH + H+ (R01745, EC 1.1.1.60). Catalysed by 2-hydroxy-3-oxopropionate reductase: EXN22_09530.
* D-Glycerate <=> 2-Hydroxy-3-oxopropanoate. D-Glycerate + NADP+ <=> 2-Hydroxy-3-oxopropanoate + NADPH + H+ (R01747, EC 1.1.1.60). Catalysed by 2-hydroxy-3-oxopropionate reductase: EXN22_09530.
* N-Acetyl-D-glucosamine <=> N-Acetyl-alpha-D-glucosamine 1-phosphate. N-Acetyl-D-glucosamine + ATP <=> N-Acetyl-alpha-D-glucosamine 1-phosphate + ADP (R08968, EC 2.7.1.162, 2.7.1.-). Catalysed by N-acetylmuramate 1-kinase: EXN22_25155.
* Chitobiose <=> N-Acetyl-D-glucosamine. Chitobiose + H2O <=> 2 N-Acetyl-D-glucosamine (R00022, EC 3.2.1.52). Catalysed by beta-N-acetylhexosaminidase: nagZ (EXN22_18865).
* Uroporphyrinogen I <=> Coproporphyrinogen I. Uroporphyrinogen I <=> Coproporphyrinogen I + 4 CO2 (R04972, EC 4.1.1.37). Catalysed by uroporphyrinogen decarboxylase: EXN22_02990, EXN22_13310.
* Protoporphyrin <=> Magnesium protoporphyrin. ATP + Protoporphyrin + Magnesium cation + H2O <=> ADP + Orthophosphate + Magnesium protoporphyrin + 2 H+ (R03877, EC 6.6.1.1). Catalysed by magnesium chelatase subunit I: EXN22_13675.
* Heme <=> Heme O. Heme + H2O + trans,trans-Farnesyl diphosphate <=> Heme O + Diphosphate (R07411, EC 2.5.1.141). Catalysed by heme o synthase: EXN22_01870, EXN22_05840.
* Heme O <=> Heme A. Heme O + H2O + 2 Acceptor <=> Heme A + 2 Reduced acceptor (R07412, EC 1.17.99.9). Catalysed by heme a synthase: EXN22_01865.
* Hydroxyproline <=> L-1-Pyrroline-3-hydroxy-5-carboxylate. Hydroxyproline + NAD+ <=> L-1-Pyrroline-3-hydroxy-5-carboxylate + NADH + H+ (R03291, EC 1.5.1.2). Catalysed by pyrroline-5-carboxylate reductase: EXN22_02885.
* Hydroxyproline <=> L-1-Pyrroline-3-hydroxy-5-carboxylate. Hydroxyproline + NADP+ <=> L-1-Pyrroline-3-hydroxy-5-carboxylate + NADPH + H+ (R03293, EC 1.5.1.2). Catalysed by pyrroline-5-carboxylate reductase: EXN22_02885.
* alpha-D-Ribose 1-phosphate <=> D-Ribose 5-phosphate (R01057, EC 5.4.2.2). Catalysed by phosphoglucomutase: EXN22_13265; phosphomannomutase / phosphoglucomutase: EXN22_00895.
* UMP <=> UTP. UTP + H2O <=> UMP + Diphosphate (R00662, EC 3.6.1.9, 3.6.1.-). Catalysed by nucleoside triphosphate diphosphatase: EXN22_20955; nucleoside triphosphate pyrophosphatase: EXN22_06355; UTP pyrophosphatase: EXN22_03695.
* UMP <=> Uridine. UMP + H2O <=> Uridine + Orthophosphate (R00963, EC 3.1.3.5). Catalysed by 5'-nucleotidase: EXN22_18470; 5'/3'-nucleotidase: surE.
* UMP <=> Uracil. UMP + Diphosphate <=> Uracil + 5-Phospho-alpha-D-ribose 1-diphosphate (R00966, EC 2.4.2.9). Catalysed by uracil phosphoribosyltransferase: upp (EXN22_05440); pyrimidine operon attenuation protein / uracil phosphoribosyltransferase: pyrR (EXN22_03490).
* UMP <=> Uracil. UMP + H2O <=> Uracil + D-Ribose 5-phosphate (R12955, EC 3.2.2.10). Catalysed by pyrimidine/purine-5'-nucleotide nucleosidase: EXN22_16750.
* Riboflavin <=> FMN. FMN + H2O <=> Riboflavin + Orthophosphate (R00548, EC 3.1.3.102). Catalysed by FMN hydrolase / 5-amino-6-(5-phospho-D-ribitylamino)uracil phosphatase: EXN22_00695.
* Thiamin diphosphate <=> Thiamin monophosphate. Thiamin diphosphate + H2O <=> Thiamin monophosphate + Orthophosphate (R00615, EC 3.6.1.-). Catalysed by ribosome biogenesis GTPase / thiamine phosphate phosphatase: rsgA.
* Thiamin diphosphate <=> Thiamin triphosphate. Thiamin diphosphate + ADP <=> Thiamin triphosphate + AMP (R11319, EC 2.7.4.3). Catalysed by adenylate kinase: EXN22_07260.
* Inositol 1-phosphate <=> myo-Inositol. Inositol 1-phosphate + H2O <=> myo-Inositol + Orthophosphate (R01185, EC 3.1.3.25). Catalysed by myo-inositol-1(or 4)-monophosphatase: EXN22_06025.
* Triacylated phosphatidyl-myo-inositol dimannoside <=> Triacylated phosphatidyl-myo-inositol trimannoside. GDP-D-mannose + Triacylated phosphatidyl-myo-inositol dimannoside <=> GDP + Triacylated phosphatidyl-myo-inositol trimannoside (R11994, EC 2.4.1.-). Catalysed by alpha-1,6-mannosyltransferase: EXN22_22315.
* Menaquinone <=> Menaquinol. Menaquinone + H+ + NADH <=> Menaquinol + NAD+ (R02964, EC 1.6.5.2). Catalysed by NAD(P)H dehydrogenase (quinone): EXN22_05540, EXN22_11700, EXN22_14840; NAD(P)H dehydrogenase (quinone): wrbA (EXN22_21015).
* 4-Hydroxybenzoate <=> 3,4-Dihydroxybenzoate. 4-Hydroxybenzoate + Oxygen + NADPH + H+ <=> 3,4-Dihydroxybenzoate + NADP+ + H2O (R01298, EC 1.14.13.2). Catalysed by p-hydroxybenzoate 3-monooxygenase: pobA (EXN22_22180).
* 2-Polyprenyl-6-methoxyphenol <=> 2-Polyprenyl-6-methoxy-1,4-benzoquinone. 2-Polyprenyl-6-methoxyphenol + Oxygen <=> 2-Polyprenyl-6-methoxy-1,4-benzoquinone + H2O (R08773, EC 1.14.13.-). Catalysed by 2-octaprenyl-6-methoxyphenol hydroxylase: EXN22_00400.
* 2-Polyprenyl-6-methoxy-1,4-benzoquinone <=> 2-Polyprenyl-3-methyl-6-methoxy-1,4-benzoquinone. 2-Polyprenyl-6-methoxy-1,4-benzoquinone + S-Adenosyl-L-methionine <=> 2-Polyprenyl-3-methyl-6-methoxy-1,4-benzoquinone + S-Adenosyl-L-homocysteine (R08774). Catalysed by demethylmenaquinone methyltransferase / 2-methoxy-6-polyprenyl-1,4-benzoquinol methylase: ubiE.
* 2-Polyprenyl-3-methyl-6-methoxy-1,4-benzoquinone <=> 2-Polyprenyl-3-methyl-5-hydroxy-6-methoxy-1,4-benzoquinone. 2-Polyprenyl-3-methyl-6-methoxy-1,4-benzoquinone + Reduced acceptor + Oxygen <=> 2-Polyprenyl-3-methyl-5-hydroxy-6-methoxy-1,4-benzoquinone + Acceptor + H2O (R08775, EC 1.14.13.-). Catalysed by 3-demethoxyubiquinol 3-hydroxylase: coq7.
* Links Ubiquinol and Ubiquinone. 2 Ubiquinol + Oxygen + 4 H+ <=> 2 Ubiquinone + 2 H2O + 4 H+ (R11325, EC 7.1.1.7). Catalysed by cytochrome bd ubiquinol oxidase subunit I: EXN22_05000, EXN22_14075; cytochrome bd ubiquinol oxidase subunit II: cydB (EXN22_05005), cydB (EXN22_14080).
* Links Ubiquinol and Ubiquinone. 2 Ubiquinol + Oxygen + 8 H+ <=> 2 Ubiquinone + 2 H2O + 8 H+ (R11335, EC 7.1.1.3). Catalysed by cytochrome o ubiquinol oxidase subunit II: cyoA (EXN22_05820); cytochrome o ubiquinol oxidase subunit I: cyoB (EXN22_05825).
* Carboxynorspermidine <=> Norspermidine. Carboxynorspermidine <=> Norspermidine + CO2 (R09082, EC 4.1.1.96). Catalysed by carboxynorspermidine decarboxylase: nspC (EXN22_16955).
* meso-2,6-Diaminoheptanedioate <=> UDP-N-acetylmuramoyl-L-alanyl-gamma-D-glutamyl-meso-2,6-diaminopimelate. ATP + UDP-N-acetylmuramoyl-L-alanyl-D-glutamate + meso-2,6-Diaminoheptanedioate <=> ADP + Orthophosphate + UDP-N-acetylmuramoyl-L-alanyl-gamma-D-glutamyl-meso-2,6-diaminopimelate (R02788, EC 6.3.2.13). Catalysed by UDP-N-acetylmuramoyl-L-alanyl-D-glutamate--2,6-diaminopimelate ligase: EXN22_22675.
* UDP-N-acetylmuramoyl-L-alanyl-gamma-D-glutamyl-meso-2,6-diaminopimelate <=> UDP-N-acetylmuramoyl-L-alanyl-D-glutamyl-6-carboxy-L-lysyl-D-alanyl-D-alanine. ATP + UDP-N-acetylmuramoyl-L-alanyl-gamma-D-glutamyl-meso-2,6-diaminopimelate + D-Alanyl-D-alanine <=> ADP + Orthophosphate + UDP-N-acetylmuramoyl-L-alanyl-D-glutamyl-6-carboxy-L-lysyl-D-alanyl-D-alanine (R04617, EC 6.3.2.10). Catalysed by UDP-N-acetylmuramoyl-tripeptide--D-alanyl-D-alanine ligase: EXN22_22670.
* UDP-N-acetylmuramoyl-L-alanyl-D-glutamyl-6-carboxy-L-lysyl-D-alanyl-D-alanine <=> Undecaprenyl-diphospho-N-acetylmuramoyl-L-alanyl-D-glutamyl-meso-2,6-diaminopimeloyl-D-alanyl-D-alanine. UDP-N-acetylmuramoyl-L-alanyl-D-glutamyl-6-carboxy-L-lysyl-D-alanyl-D-alanine + di-trans,poly-cis-Undecaprenyl phosphate <=> UMP + Undecaprenyl-diphospho-N-acetylmuramoyl-L-alanyl-D-glutamyl-meso-2,6-diaminopimeloyl-D-alanyl-D-alanine (R05630, EC 2.7.8.13). Catalysed by phospho-N-acetylmuramoyl-pentapeptide-transferase: EXN22_22665.
* Undecaprenyl-diphospho-N-acetylmuramoyl-L-alanyl-D-glutamyl-meso-2,6-diaminopimeloyl-D-alanyl-D-alanine <=> Undecaprenyl-diphospho-N-acetylmuramoyl-(N-acetylglucosamine)-L-alanyl-D-glutamyl-meso-2,6-diaminopimeloyl-D-alanyl-D-alanine. Undecaprenyl-diphospho-N-acetylmuramoyl-L-alanyl-D-glutamyl-meso-2,6-diaminopimeloyl-D-alanyl-D-alanine + UDP-N-acetyl-alpha-D-glucosamine <=> Undecaprenyl-diphospho-N-acetylmuramoyl-(N-acetylglucosamine)-L-alanyl-D-glutamyl-meso-2,6-diaminopimeloyl-D-alanyl-D-alanine + UDP (R05032, EC 2.4.1.227). Catalysed by UDP-N-acetylglucosamine--N-acetylmuramyl-(pentapeptide) pyrophosphoryl-undecaprenol N-acetylglucosamine transferase: murG (EXN22_22650).
* UDP-glucose <=> D-Glucose 1-phosphate. UDP-glucose + H2O <=> UMP + D-Glucose 1-phosphate (R00287, EC 3.6.1.9). Catalysed by nucleoside triphosphate diphosphatase: EXN22_20955.
* Cellobiose <=> D-Glucose. Cellobiose + H2O <=> 2 D-Glucose (R00306, EC 3.2.1.21). Catalysed by beta-glucosidase: bglX.
* Cellodextrin <=> Cellobiose. Cellodextrin + (n-2) H2O <=> (n-2) D-Glucose + Cellobiose (R02887, EC 3.2.1.21). Catalysed by beta-glucosidase: bglX.
* beta-D-Glucoside <=> D-Glucose. beta-D-Glucoside + H2O <=> D-Glucose + ROH (R03527, EC 3.2.1.21). Catalysed by beta-glucosidase: bglX.
* D-Glucuronolactone <=> D-Glucarate. D-Glucuronolactone + NAD+ + 2 H2O <=> D-Glucarate + NADH + H+ (R02957, EC 1.2.1.3). Catalysed by aldehyde dehydrogenase (NAD+): EXN22_14845.
* O-Succinyl-L-homoserine <=> L-Homocysteine. O-Succinyl-L-homoserine + Hydrogen sulfide <=> L-Homocysteine + Succinate (R01288, EC 2.5.1.-). Catalysed by O-succinylhomoserine sulfhydrylase: EXN22_19565.
* Toluate <=> cis-1,2-Dihydroxy-4-methylcyclohexa-3,5-diene-1-carboxylate. Toluate + Oxygen + NADPH + H+ <=> cis-1,2-Dihydroxy-4-methylcyclohexa-3,5-diene-1-carboxylate + NADP+ (R05291, EC 1.14.12.-). Catalysed by benzoate/toluate 1,2-dioxygenase subunit alpha: benA; benzoate/toluate 1,2-dioxygenase subunit beta: benB; benzoate/toluate 1,2-dioxygenase reductase component: EXN22_01375.
* cis-1,2-Dihydroxy-4-methylcyclohexa-3,5-diene-1-carboxylate <=> 4-Methylcatechol. cis-1,2-Dihydroxy-4-methylcyclohexa-3,5-diene-1-carboxylate + NADP+ <=> 4-Methylcatechol + CO2 + NADPH + H+ (R05293, EC 1.3.1.67). Catalysed by dihydroxycyclohexadiene carboxylate dehydrogenase: EXN22_01370.
* Indole-3-acetaldehyde <=> Indole-3-acetate. Indole-3-acetaldehyde + NAD+ + H2O <=> Indole-3-acetate + NADH + H+ (R02678, EC 1.2.1.3). Catalysed by aldehyde dehydrogenase (NAD+): EXN22_14845.
* (Indol-3-yl)acetamide <=> Indole-3-acetate. (Indol-3-yl)acetamide + H2O <=> Indole-3-acetate + Ammonia (R03096, EC 3.5.1.4). Catalysed by amidase: EXN22_11865, EXN22_21215.
* 3-Indoleacetonitrile <=> Indole-3-acetate. 3-Indoleacetonitrile + 2 H2O <=> Indole-3-acetate + Ammonia (R03093, EC 3.5.5.1). Catalysed by nitrilase: EXN22_10700.
* 4-Hydroxybenzoyl-CoA <=> 4-Hydroxybenzoate. 4-Hydroxybenzoyl-CoA + H2O <=> 4-Hydroxybenzoate + CoA (R01301, EC 3.1.2.23). Catalysed by 4-hydroxybenzoyl-CoA thioesterase: ybgC (EXN22_07890).
* 3,4-Dihydroxyphenylacetaldehyde <=> 3,4-Dihydroxyphenylacetate. 3,4-Dihydroxyphenylacetaldehyde + NAD+ + H2O <=> 3,4-Dihydroxyphenylacetate + NADH + H+ (R03300, EC 1.2.1.39). Catalysed by phenylacetaldehyde dehydrogenase: EXN22_16490.
* 3-Hydroxyanthranilate <=> Cinnavalininate. 2 3-Hydroxyanthranilate + 4 Oxygen <=> Cinnavalininate + 2 Superoxide + 2 Hydrogen peroxide + 2 H+ (R02670, EC 1.11.1.21, 1.11.1.6). Catalysed by catalase: katE (EXN22_01895), EXN22_12825, EXN22_17075, EXN22_24715; catalase-peroxidase: katG.
* Nicotinate D-ribonucleotide <=> Nicotinate. Nicotinate D-ribonucleotide + Diphosphate + ADP + Orthophosphate <=> Nicotinate + 5-Phospho-alpha-D-ribose 1-diphosphate + ATP + H2O + H+ (R01724, EC 6.3.4.21). Catalysed by nicotinate phosphoribosyltransferase: pncB (EXN22_04180), pncB (EXN22_18260).
* Nicotinate <=> Nicotinamide. Nicotinamide + H2O <=> Nicotinate + Ammonia (R01268, EC 3.5.1.19). Catalysed by nicotinamidase/pyrazinamidase: EXN22_18255.
* Nicotinate D-ribonucleotide <=> Deamino-NAD+. Deamino-NAD+ + H2O <=> AMP + Nicotinate D-ribonucleotide (R03004, EC 3.6.1.22, 3.6.1.9). Catalysed by NAD+ diphosphatase: EXN22_15450; nucleoside triphosphate diphosphatase: EXN22_20955.
* Nicotinate D-ribonucleotide <=> Nicotinate D-ribonucleoside. Nicotinate D-ribonucleotide + H2O <=> Nicotinate D-ribonucleoside + Orthophosphate (R03346, EC 3.1.3.5). Catalysed by 5'-nucleotidase: EXN22_18470; 5'/3'-nucleotidase: surE.
* NAD+ <=> NADP+. ATP + NAD+ <=> ADP + NADP+ (R00104, EC 2.7.1.23). Catalysed by NAD+ kinase: EXN22_19485.
* NAD+ <=> NADP+. NADPH + NAD+ <=> NADP+ + NADH (R00112, EC 1.6.1.1). Catalysed by NAD(P) transhydrogenase: EXN22_18835.
